L_lactis_NZ9000 (DriesClose/Validation-PaRMMoSaHN): 2-oxoglutarate decarboxylation to succinyl-CoA
Organism: an organism or community that the file does not name
9 reactions and 5 genes.

- Pyruvate + NAD + CoA => CO2 + NADH + Acetyl-CoA in the cytosol. pyruvate:NAD+ 2-oxidoreductase (CoA-acetylating) (EC 1.8.1.4, 1.6.4.3), encoded by (KDHFCO_00395 and KDHFCO_00400) or KDHFCO_00385 or KDHFCO_00390 or KDHFCO_12095.
- NAD + Glycine + Tetrahydrofolate => CO2 + NADH + NH3 + 5-10-Methylenetetrahydrofolate in the cytosol. glycine synthase (EC 1.8.1.4, 1.6.4.3), encoded by KDHFCO_00385 or KDHFCO_12095.
- NAD + Dihydrolipoamide <=> H+ + NADH + Lipoamide in the cytosol. Dihydrolipoamide:NAD+ oxidoreductase (EC 1.8.1.4, 1.6.4.3), encoded by KDHFCO_00385 or KDHFCO_12095.
- H+ + NAD + CoA + 2-Oxoadipate => CO2 + NADH + Glutaryl-CoA in the cytosol. 2-oxoadipate dehydrogenase complex (EC 1.8.1.4, 1.6.4.3), encoded by KDHFCO_00385 or KDHFCO_00390 or KDHFCO_12095.
- Dihydrolipoamide + Glutaryl-CoA <=> H+ + CoA + S-Glutaryldihydrolipoamide in the cytosol. Glutaryl-CoA:dihydrolipoamide S-succinyltransferase (EC 2.3.1.61), encoded by KDHFCO_00390.
- NAD + Dihydrolipolprotein <=> H+ + NADH + Lipoylprotein in the cytosol. dihydrolipoylprotein:NAD+ oxidoreductase (EC 1.8.1.4, 1.6.4.3), encoded by KDHFCO_00385 or KDHFCO_12095.
- NAD + 2-Oxoglutarate + CoA => CO2 + NADH + Succinyl-CoA in the cytosol. 2-Oxoglutarate dehydrogenase complex (EC 1.8.1.4, 1.6.4.3), encoded by KDHFCO_00385 or KDHFCO_00390 or KDHFCO_12095.
- Succinyl-CoA + Dihydrolipoamide <=> CoA + S-Succinyldihydrolipoamide in the cytosol. succinyl-CoA:enzyme N6-(dihydrolipoyl)lysine S-succinyltransferase (EC 2.3.1.61), encoded by KDHFCO_00390.
- NAD + Dihydrolipoamide-E <=> H+ + NADH + Enzyme N6-(lipoyl)lysine in the cytosol. enzyme N6-(dihydrolipoyl)lysine:NAD+ oxidoreductase (EC 1.8.1.4, 1.6.4.3), encoded by KDHFCO_00385 or KDHFCO_12095.